Folate Metabolism in Escherichia coli str. K-12 substr. MG1655
Subsystem of THZPSN3 (BioSystemsUM/BioISO), a genome-scale metabolic model of Escherichia coli str. K-12 substr. MG1655. It holds 9 reactions and 10 genes.

1. Glycolaldehyde dehydrogenase (GCALDD), EC 1.2.1.21
   Glycolaldehyde + H2O + NAD+ -> Glycolate + 2 H+ + NADH  (cytoplasm)
   Genes: aldA

2. Aminomethyltransferase (FOMETRi), EC 2.1.2.10
   5-Formyltetrahydrofolate + H+ -> H2O + 5,10-Methenyltetrahydrofolate  (cytoplasm)
   Genes: fau

3. methenyltetrahydrofolate cyclohydrolase (MTHFC), EC 3.5.4.9
   H2O + 5,10-Methenyltetrahydrofolate <-> 10-Formyltetrahydrofolate + H+  (cytoplasm)
   Genes: folD

4. formyltetrahydrofolate deformylase (FTHFD), EC 3.5.1.10
   10-Formyltetrahydrofolate + H2O -> Formate + H+ + 5,6,7,8-Tetrahydrofolate  (cytoplasm)
   Genes: purU

5. formate-tetrahydrofolate ligase (FTHFLi), EC 6.3.4.3
   ATP + Formate + 5,6,7,8-Tetrahydrofolate -> 10-Formyltetrahydrofolate + ADP + Phosphate  (cytoplasm)

6. Glycine Cleavage System (GLYCL), EC 1.4.4.2, 1.8.1.4, 2.1.2.10
   Glycine + NAD+ + 5,6,7,8-Tetrahydrofolate -> CO2 + 5,10-Methylenetetrahydrofolate + NADH + Ammonium  (cytoplasm)
   Genes: gcvH and gcvP and gcvT and lpd

7. methylenetetrahydrofolate dehydrogenase (NADP) (MTHFD), EC 1.5.1.5
   5,10-Methylenetetrahydrofolate + NADP+ <-> 5,10-Methenyltetrahydrofolate + NADPH  (cytoplasm)
   Genes: folD

8. Tetrahydrofolate aminomethyltransferase (THFAT), EC 2.1.2.10
   H2O + 5,10-Methenyltetrahydrofolate -> 5-Formyltetrahydrofolate + H+  (cytoplasm)
   Genes: glyA

9. 5,10-methylenetetrahydrofolate reductase (NADH) (MTHFR2), EC 1.5.1.20
   2 H+ + 5,10-Methylenetetrahydrofolate + NADH -> 5-Methyltetrahydrofolate + NAD+  (cytoplasm)
   Genes: metF

Genes: fau, purU, aldA, gcvH, gcvP, gcvT, lpd, folD, metF, glyA